Pathway: Biosynthesis of various antibiotics - Prosthecochloris sp. SCSIO W1103
KEGG pathway proi00998
Organism: Prosthecochloris sp. SCSIO W1103 (Prokaryotes > Bacteria > Chlorobiota > Prosthecochloris)
Projected from a reference pathway through KEGG orthologs, so not all of it need apply to this organism.
Only part of this genome's gene assignments is listed here.
Class: Metabolism > Biosynthesis of other secondary metabolites

[Reactions]
Anthraniloyl-CoA => 2-Methylquinolin-4-ol. Anthraniloyl-CoA + 2 Malonyl-CoA <=> 2-Methylquinolin-4-ol + 3 CO2 + 3 CoA (R12049, EC 2.3.1.-). Catalysed by acyl carrier protein: acpP (OO005_00820).
